One subsystem of Generated by homology with MetaCyc database (JunGeng/Microbiota-D3), a genome-scale metabolic model of Thomasclavelia ramosa DSM 1402: 3 reactions and 5 genes.

1. (S)-2-aceto-2-hydroxybutanoate synthase;acetohydroxybutanoate synthase;pyruvate:2-oxobutanoate acetaldehydetransferase (decarboxylating), EC 2.2.1.6
   2-oxobutanoate + H+ + pyruvate => (S)-2-aceto-2-hydroxybutanoate + CO2  (system)
   Genes: ilvN [WP_003539586.1] or ilvB [WP_003539603.1]
   Rhea 27655; KEGG R08648

2. (R)-2,3-dihydroxy-3-methylpentanoate isomeroreductase;(R)-2,3-dihydroxy-3-methylpentanoate:NADP+ oxidoreductase (isomerizing), EC 1.1.1.86
   (S)-2-aceto-2-hydroxybutanoate + NADPH + H+ => (R)-2,3-dihydroxy-3-methylpentanoate + NADP+  (system)
   Genes: ilvC [WP_003539587.1]
   Rhea 13493

3. 2,3-dihydroxy-3-methylvalerate hydro-lyase;(R)-2,3-dihydroxy-3-methylpentanoate dehydratase;dihydroxy-acid dehydratase, EC 4.2.1.9
   (R)-2,3-dihydroxy-3-methylpentanoate => (S)-3-methyl-2-oxopentanoate + H2O  (system)
   Genes: ilvD [WP_003537950.1] or WP_003539601.1
   Rhea 27695; KEGG R05070

Genes: ilvD, WP_003539601.1, ilvN, ilvB, ilvC

Subsystem: L-isoleucine biosynthesis III